Glycerophospholipid metabolism in Bacteroides fragilis HMW 610
Subsystem of AGORA2 Bacteroides fragilis HMW 610, a genome-scale metabolic model of Bacteroides fragilis HMW 610, version 2.01. It holds 132 reactions and 42 genes.

1. CDPcholine:1-alkenyl-2-acylglycerol cholinephosphotransferase
   1-Alkenyl-2-acylglycerol + CDPcholine <-> Choline plasmalogen + CMP + proton  (cytosol)
   Genes: WP_005806312.1

2. 1-tetradecanoyl-sn-glycerol 3-phosphate O-acyltransferase (n-C12:0), EC 2.3.1.51
   1-acyl-sn-glycerol 3-phosphate(2-) + Dodecanoyl-ACP (n-C12:0ACP) -> acyl carrier protein + 1,2-didodecanoyl-sn-glycerol 3-phosphate  (cytosol)
   Genes: HMPREF1203_RS16050 or WP_005780232.1

3. 2-methylbutanoyl-CoA[acyl-carrier-protein] transferase, EC 2.3.1.180
   2-methylbutanoyl-CoA(4-) + acyl carrier protein <-> 2-methylbutanoyl-ACP,2-methylbutyryl-ACP + Coenzyme A  (cytosol)
   Genes: WP_005806039.1 or HMPREF1203_RS19965

4. 14-methyl-hexa-decanoyl-ACP[acyl-carrier-protein] transferase, EC 2.3.1.180
   14-methyl-hexa-decanoyl-ACP + Coenzyme A <-> acyl carrier protein + fa12coa,Anteiso-C17:0 CoA Anteisoheptadecanoyl-CoA  (cytosol)
   Genes: HMPREF1203_RS19965 or WP_005806039.1

5. 12-methyl-tetra-decanoyl-ACP[acyl-carrier-protein] transferase, EC 2.3.1.180
   12-methyl-tetra-decanoyl-ACP + Coenzyme A <-> acyl carrier protein + fa4coa,Anteiso-C15:0 CoA Anteisopentadecanoyl-CoA  (cytosol)
   Genes: HMPREF1203_RS19965 or WP_005806039.1

6. 2-methylpropionyl-CoA[acyl-carrier-protein] transferase, EC 2.3.1.180
   acyl carrier protein + isobutyryl-CoA(4-) <-> 2-methylpropionyl-ACP,isobutyryl-ACP + Coenzyme A  (cytosol)
   Genes: HMPREF1203_RS19965 or WP_005806039.1

7. 14-methyl-pentadecanoyl-ACP[acyl-carrier-protein] transferase, EC 2.3.1.180
   14-methyl-pentadecanoyl-ACP + Coenzyme A <-> acyl carrier protein + fa6coa,Iso-C16:0 CoA Isohexadecanoyl-CoA  (cytosol)
   Genes: WP_005806039.1 or HMPREF1203_RS19965

8. 15-methyl-hexa-decanoyl-ACP[acyl-carrier-protein] transferase, EC 2.3.1.180
   15-methyl-hexa-decanoyl-ACP + Coenzyme A <-> acyl carrier protein + fa11coa, Iso-C17:0 CoA Isoheptadecanoyl-CoA  (cytosol)
   Genes: HMPREF1203_RS19965 or WP_005806039.1

9. 13-methyl-tetra-decanoyl-ACP[acyl-carrier-protein] transferase, EC 2.3.1.180
   13-methyl-tetra-decanoyl-ACP + Coenzyme A <-> acyl carrier protein + fa3coa,Iso-C15:0 CoA Isopentadecanoyl-CoA  (cytosol)
   Genes: HMPREF1203_RS19965 or WP_005806039.1

10. 12-methyl-tridecanoyl-ACP[acyl-carrier-protein] transferase, EC 2.3.1.180
   12-methyl-tridecanoyl-ACP + Coenzyme A <-> acyl carrier protein + fa1coa,Iso-C14:0 CoA Isotetradecanoyl-CoA  (cytosol)
   Genes: HMPREF1203_RS19965 or WP_005806039.1

11. 3-methylbutanoyl-CoA[acyl-carrier-protein] transferase, EC 2.3.1.180
   acyl carrier protein + Isovaleryl-CoA <-> 3-methylbutanoyl-ACP,isovaleryl-ACP + Coenzyme A  (cytosol)
   Genes: HMPREF1203_RS19965 or WP_005806039.1

12. hexadecanoyl-ACP[acyl-carrier-protein] transferase, EC 2.3.1.180
   Coenzyme A + Palmitoyl-ACP (n-C16:0ACP) <-> acyl carrier protein + Palmitoyl-CoA (n-C16:0CoA)  (cytosol)
   Genes: HMPREF1203_RS19965 or WP_005806039.1

13. stearyl-ACP[acyl-carrier-protein] transferase, EC 2.3.1.180
   Coenzyme A + Octadecanoyl-ACP (n-C18:0ACP) <-> acyl carrier protein + Stearoyl-CoA (n-C18:0CoA)  (cytosol)
   Genes: HMPREF1203_RS19965 or WP_005806039.1

14. tetradecanoyl-ACP[acyl-carrier-protein] transferase, EC 2.3.1.180
   Coenzyme A + Myristoyl-ACP (n-C14:0ACP) <-> acyl carrier protein + Tetradecanoyl-CoA (n-C14:0CoA)  (cytosol)
   Genes: WP_005806039.1 or HMPREF1203_RS19965

15. myristoyl-1-acylglycerol-3-phosphate O-acyltransferase, EC 2.3.1.51
   1-tetradecanoyl-sn-glycerol 3-phosphate + Tetradecanoyl-CoA (n-C14:0CoA) -> Coenzyme A + 1,2-ditetradecanoyl-sn-glycerol 3-phosphate  (cytosol)
   Genes: WP_005780232.1 or HMPREF1203_RS16050

16. CDP-diacylglycerol synthetase (n-C14:0), EC 2.7.7.41
   CTP + proton + 1,2-ditetradecanoyl-sn-glycerol 3-phosphate -> CDP-1,2-ditetradecanoylglycerol + Diphosphate  (cytosol)
   Genes: WP_005775482.1 or HMPREF1203_RS07090

17. Phosphatidylglycerol synthase (n-C14:0), EC 2.7.8.5
   CDP-1,2-ditetradecanoylglycerol + Glycerol 3-phosphate -> CMP + proton + Phosphatidylglycerophosphate (ditetradecanoyl, n-C14:0)  (cytosol)
   Genes: HMPREF1203_RS23260

18. Phosphatidylserine syntase (n-C14:0), EC 2.7.8.8
   CDP-1,2-ditetradecanoylglycerol + L-serine -> CMP + proton + phosphatidylserine (ditetradecanoyl, n-C14:0)  (cytosol)
   Genes: HMPREF1203_RS06750 or WP_005775392.1

19. Phosphatidylserine decarboxylase (n-C14:0), EC 4.1.1.65
   proton + phosphatidylserine (ditetradecanoyl, n-C14:0) -> Carbon dioxide + phosphatidylethanolamine (ditetradecanoyl, n-C14:0)  (cytosol)
   Genes: HMPREF1203_RS06755 or WP_005775393.1

20. stearoyl-1-acylglycerol-3-phosphate O-acyltransferase, EC 2.3.1.51
   1-octadecanoyl-sn-glycerol 3-phosphate + Stearoyl-CoA (n-C18:0CoA) -> Coenzyme A + 1,2-dioctadecanoyl-sn-glycerol 3-phosphate  (cytosol)
   Genes: WP_005780232.1 or HMPREF1203_RS16050

21. CDP-diacylglycerol synthetase (n-C18:0), EC 2.7.7.41
   CTP + proton + 1,2-dioctadecanoyl-sn-glycerol 3-phosphate -> CDP-1,2-dioctadecanoylglycerol + Diphosphate  (cytosol)
   Genes: WP_005775482.1 or HMPREF1203_RS07090

22. Phosphatidylglycerol synthase (n-C18:0), EC 2.7.8.5
   CDP-1,2-dioctadecanoylglycerol + Glycerol 3-phosphate -> CMP + proton + Phosphatidylglycerophosphate (dioctadecanoyl, n-C18:0)  (cytosol)
   Genes: HMPREF1203_RS23260

23. phosphatidylglycerol phosphate phosphatase (n-C18:0), EC 3.1.3.27
   Water + Phosphatidylglycerophosphate (dioctadecanoyl, n-C18:0) -> Phosphatidylglycerol (dioctadecanoyl, n-C18:0) + hydrogenphosphate  (cytosol)

24. stearoyl-cardiolipin synthase, EC 2.7.8.-
   2 Phosphatidylglycerol (dioctadecanoyl, n-C18:0) <-> cardiolipin (tetraoctadecanoyl, n-C18:0) + Glycerol  (cytosol)
   Genes: HMPREF1203_RS13275 or HMPREF1203_RS06955

25. myristoyl-cardiolipin synthase, EC 2.7.8.-
   2 Phosphatidylglycerol (ditetradecanoyl, n-C14:0) <-> cardiolipin (tetratetradecanoyl, n-C14:0) + Glycerol  (cytosol)
   Genes: HMPREF1203_RS13275 or HMPREF1203_RS06955

26. palmitoyl-cardiolipin synthase, EC 2.7.8.-
   2 Phosphatidylglycerol (dihexadecanoyl, n-C16:0) <-> cardiolipin (tetrahexadecanoyl, n-C16:0) + Glycerol  (cytosol)
   Genes: HMPREF1203_RS06955 or HMPREF1203_RS13275

27. anteisopentadecanoyl-cardiolipin synthase, EC 2.7.8.-
   2 Phosphatidylglycerol (12-methyl-tetradecanoyl, anteiso-C15) <-> cardiolipin (12-methyl-tetradecanoyl, anteiso-C15) + Glycerol  (cytosol)
   Genes: HMPREF1203_RS13275 or HMPREF1203_RS06955

28. anteisoheptadecanoyl-cardiolipin synthase, EC 2.7.8.-
   2 Phosphatidylglycerol (14-methyl-hexadecanoyl, anteiso-C17) <-> cardiolipin (14-methyl-hexadecanoyl, anteiso-C17) + Glycerol  (cytosol)
   Genes: HMPREF1203_RS13275 or HMPREF1203_RS06955

29. isotetradecanoyl-cardiolipin synthase, EC 2.7.8.-
   2 Phosphatidylglycerol (12-methyltridecanoyl, iso-C14) <-> cardiolipin (12-methyl-tridecanoyl, iso-C14) + Glycerol  (cytosol)
   Genes: HMPREF1203_RS13275 or HMPREF1203_RS06955

30. isopentadecanoyl-cardiolipin synthase, EC 2.7.8.-
   2 Phosphatidylglycerol (13-methyltetradecanoyl, iso-C15) <-> cardiolipin (13-methyl-tetradecanoyl, iso-C15) + Glycerol  (cytosol)
   Genes: HMPREF1203_RS13275 or HMPREF1203_RS06955

31. isohexadecanoyl-cardiolipin synthase, EC 2.7.8.-
   2 Phosphatidylglycerol (14-methylpentadecanoyl, iso-C16) <-> cardiolipin (14-methyl-pentadecanoyl, iso-C16) + Glycerol  (cytosol)
   Genes: HMPREF1203_RS13275 or HMPREF1203_RS06955

32. isoheptadecanoyl-cardiolipin synthase, EC 2.7.8.-
   2 Phosphatidylglycerol (15-methyl-hexadecanoyl, iso-C17) <-> cardiolipin (15-methyl-hexadecanoyl, iso-C17) + Glycerol  (cytosol)
   Genes: HMPREF1203_RS13275 or HMPREF1203_RS06955

33. Phosphatidylserine syntase (n-C18:0), EC 2.7.8.8
   CDP-1,2-dioctadecanoylglycerol + L-serine -> CMP + proton + phosphatidylserine (dioctadecanoyl, n-C18:0)  (cytosol)
   Genes: WP_005775392.1 or HMPREF1203_RS06750

34. Phosphatidylserine decarboxylase (n-C18:0), EC 4.1.1.65
   proton + phosphatidylserine (dioctadecanoyl, n-C18:0) -> Carbon dioxide + phosphatidylethanolamine (dioctadecanoyl, n-C18:0)  (cytosol)
   Genes: HMPREF1203_RS06755 or WP_005775393.1

35. palmitoyl-1-acylglycerol-3-phosphate O-acyltransferase, EC 2.3.1.51
   1-hexadecanoyl-sn-glycerol 3-phosphate + Palmitoyl-CoA (n-C16:0CoA) -> Coenzyme A + 1,2-dihexadecanoyl-sn-glycerol 3-phosphate  (cytosol)
   Genes: HMPREF1203_RS16050 or WP_005780232.1

36. CDP-diacylglycerol synthetase (n-C16:0), EC 2.7.7.41
   CTP + proton + 1,2-dihexadecanoyl-sn-glycerol 3-phosphate -> CDP-1,2-dihexadecanoylglycerol + Diphosphate  (cytosol)
   Genes: HMPREF1203_RS07090 or WP_005775482.1

37. Phosphatidylglycerol synthase (n-C16:0), EC 2.7.8.5
   CDP-1,2-dihexadecanoylglycerol + Glycerol 3-phosphate -> CMP + proton + Phosphatidylglycerophosphate (dihexadecanoyl, n-C16:0)  (cytosol)
   Genes: HMPREF1203_RS23260

38. Phosphatidylserine syntase (n-C16:0), EC 2.7.8.8
   CDP-1,2-dihexadecanoylglycerol + L-serine -> CMP + proton + phosphatidylserine (dihexadecanoyl, n-C16:0)  (cytosol)
   Genes: WP_005775392.1 or HMPREF1203_RS06750

39. Phosphatidylserine decarboxylase (n-C16:0), EC 4.1.1.65
   proton + phosphatidylserine (dihexadecanoyl, n-C16:0) -> Carbon dioxide + phosphatidylethanolamine (dihexadecanoyl, n-C16:0)  (cytosol)
   Genes: HMPREF1203_RS06755 or WP_005775393.1

40. isotetradecanoyl-1-acylglycerol-3-phosphate O-acyltransferase, EC 2.3.1.51
   1-isotetradecanoyl-sn-glycerol 3-phosphate (12-methyl-tridecanoyl, iso-C14) + fa1coa,Iso-C14:0 CoA Isotetradecanoyl-CoA -> Coenzyme A + proton + 1,2-diisotetradecanoyl-sn-glycerol 3-phosphate (12-methyl-tridecanoyl, iso-C14)  (cytosol)
   Genes: HMPREF1203_RS16050 or WP_005780232.1

41. isotetradecanoyl-phosphatidate cytidylyltransferase, EC 2.7.7.41
   CTP + proton + 1,2-diisotetradecanoyl-sn-glycerol 3-phosphate (12-methyl-tridecanoyl, iso-C14) -> CDP-1,2-diisotetradecanoylglycerol (12-methyl-tridecanoyl, iso-C14) + Diphosphate  (cytosol)
   Genes: HMPREF1203_RS07090 or WP_005775482.1

42. isotetradecanoyl-CDPdiacylglycerolsn-glycerol-3-phosphate 3-phosphatidyltransferase, EC 2.7.8.5
   CDP-1,2-diisotetradecanoylglycerol (12-methyl-tridecanoyl, iso-C14) + Glycerol 3-phosphate -> CMP + proton + Phosphatidylglycerophosphate (12-methyltridecanoyl, iso-C14)  (cytosol)
   Genes: HMPREF1203_RS23260

43. isotetradecanoyl-CDPdiacylglycerol-serine O-phosphatidyltransferase, EC 2.7.8.8
   CDP-1,2-diisotetradecanoylglycerol (12-methyl-tridecanoyl, iso-C14) + L-serine -> CMP + proton + Phosphatidylserine (12-methyl-tridecanoyl, iso-C14)  (cytosol)
   Genes: HMPREF1203_RS06750 or WP_005775392.1

44. isotetradecanoyl-phosphatidylserine decarboxylase, EC 4.1.1.65
   proton + Phosphatidylserine (12-methyl-tridecanoyl, iso-C14) -> Carbon dioxide + Phosphatidylethanolamine (12-methyl-tridecanoyl, iso-C14)  (cytosol)
   Genes: WP_005775393.1 or HMPREF1203_RS06755

45. isopentadecanoyl-1-acylglycerol-3-phosphate O-acyltransferase, EC 2.3.1.51
   1-isopentadecanoyl-sn-glycerol 3-phosphate (13-methyl-tetradecanoyl, iso-C15) + fa3coa,Iso-C15:0 CoA Isopentadecanoyl-CoA -> Coenzyme A + proton + 1,2-diisopentadecanoyl-sn-glycerol 3-phosphate (13-methyl-tetradecanoyl, iso-C15)  (cytosol)
   Genes: WP_005780232.1 or HMPREF1203_RS16050

46. isopentadecanoyl-phosphatidate cytidylyltransferase, EC 2.7.7.41
   CTP + proton + 1,2-diisopentadecanoyl-sn-glycerol 3-phosphate (13-methyl-tetradecanoyl, iso-C15) -> CDP-1,2-diisopentadecanoylglycerol (13-methyl-tetradecanoyl, iso-C15) + Diphosphate  (cytosol)
   Genes: HMPREF1203_RS07090 or WP_005775482.1

47. isopentadecanoyl-CDPdiacylglycerolsn-glycerol-3-phosphate 3-phosphatidyltransferase, EC 2.7.8.5
   CDP-1,2-diisopentadecanoylglycerol (13-methyl-tetradecanoyl, iso-C15) + Glycerol 3-phosphate -> CMP + proton + Phosphatidylglycerophosphate (13-methyltetradecanoyl, iso-C15)  (cytosol)
   Genes: HMPREF1203_RS23260

48. isopentadecanoyl-CDPdiacylglycerol-serine O-phosphatidyltransferase, EC 2.7.8.8
   CDP-1,2-diisopentadecanoylglycerol (13-methyl-tetradecanoyl, iso-C15) + L-serine -> CMP + proton + Phosphatidylserine (13-methyl-tetradecanoyl, iso-C15)  (cytosol)
   Genes: WP_005775392.1 or HMPREF1203_RS06750

49. isopentadecanoyl-phosphatidylserine decarboxylase, EC 4.1.1.65
   proton + Phosphatidylserine (13-methyl-tetradecanoyl, iso-C15) -> Carbon dioxide + Phosphatidylethanolamine (13-methyl-tetradecanoyl, iso-C15)  (cytosol)
   Genes: HMPREF1203_RS06755 or WP_005775393.1

50. isoheptadecanoyl-1-acylglycerol-3-phosphate O-acyltransferase, EC 2.3.1.51
   1-isoheptadecanoyl-sn-glycerol 3-phosphate (15-methyl-hexadecanoyl, iso-C17) + fa11coa, Iso-C17:0 CoA Isoheptadecanoyl-CoA -> Coenzyme A + 1,2-diisoheptadecanoyl-sn-glycerol 3-phosphate (15-methyl-hexadecanoyl, iso-C17)  (cytosol)
   Genes: HMPREF1203_RS16050 or WP_005780232.1

51. isoheptadecanoyl-phosphatidate cytidylyltransferase, EC 2.7.7.41
   CTP + proton + 1,2-diisoheptadecanoyl-sn-glycerol 3-phosphate (15-methyl-hexadecanoyl, iso-C17) -> CDP-1,2-diisoheptadecanoylglycerol (15-methyl-hexadecanoyl, iso-C17) + Diphosphate  (cytosol)
   Genes: WP_005775482.1 or HMPREF1203_RS07090

52. isoheptadecanoyl-CDPdiacylglycerolsn-glycerol-3-phosphate 3-phosphatidyltransferase, EC 2.7.8.5
   CDP-1,2-diisoheptadecanoylglycerol (15-methyl-hexadecanoyl, iso-C17) + Glycerol 3-phosphate -> CMP + proton + Phosphatidylglycerophosphate (15-methyl-hexadecanoyl, iso-C17)  (cytosol)
   Genes: HMPREF1203_RS23260

53. isoheptadecanoyl-Phosphatidylglycerophosphate phosphohydrolase, EC 3.1.3.27
   Water + Phosphatidylglycerophosphate (15-methyl-hexadecanoyl, iso-C17) -> Phosphatidylglycerol (15-methyl-hexadecanoyl, iso-C17) + hydrogenphosphate  (cytosol)

54. isoheptadecanoyl-CDPdiacylglycerol-serine O-phosphatidyltransferase, EC 2.7.8.8
   CDP-1,2-diisoheptadecanoylglycerol (15-methyl-hexadecanoyl, iso-C17) + L-serine -> CMP + proton + Phosphatidylserine (15-methyl-hexadecanoyl, iso-C17)  (cytosol)
   Genes: WP_005775392.1 or HMPREF1203_RS06750

55. isoheptadecanoyl-phosphatidylserine decarboxylase, EC 4.1.1.65
   proton + Phosphatidylserine (15-methyl-hexadecanoyl, iso-C17) -> Carbon dioxide + Phosphatidylethanolamine (15-methyl-hexadecanoyl, iso-C17)  (cytosol)
   Genes: WP_005775393.1 or HMPREF1203_RS06755

56. isoheptadecanoyl-glycerol-3-phosphate O-acyltransferase, EC 2.3.1.15
   Glycerol 3-phosphate + fa11coa, Iso-C17:0 CoA Isoheptadecanoyl-CoA -> 1-isoheptadecanoyl-sn-glycerol 3-phosphate (15-methyl-hexadecanoyl, iso-C17) + Coenzyme A  (cytosol)

57. isohexadecanoyl-1-acylglycerol-3-phosphate O-acyltransferase, EC 2.3.1.51
   1-isohexadecanoyl-sn-glycerol 3-phosphate (14-methyl-pentadecanoyl, iso-C16) + fa6coa,Iso-C16:0 CoA Isohexadecanoyl-CoA -> Coenzyme A + proton + 1,2-diisohexadecanoyl-sn-glycerol 3-phosphate (14-methyl-pentadecanoyl, iso-C16)  (cytosol)
   Genes: WP_005780232.1 or HMPREF1203_RS16050

58. isohexadecanoyl-phosphatidate cytidylyltransferase, EC 2.7.7.41
   CTP + proton + 1,2-diisohexadecanoyl-sn-glycerol 3-phosphate (14-methyl-pentadecanoyl, iso-C16) -> CDP-1,2-diisohexadecanoylglycerol (14-methyl-pentadecanoyl, iso-C16) + Diphosphate  (cytosol)
   Genes: HMPREF1203_RS07090 or WP_005775482.1

59. isohexadecanoyl-CDPdiacylglycerolsn-glycerol-3-phosphate 3-phosphatidyltransferase, EC 2.7.8.5
   CDP-1,2-diisohexadecanoylglycerol (14-methyl-pentadecanoyl, iso-C16) + Glycerol 3-phosphate -> CMP + proton + Phosphatidylglycerophosphate (14-methylpentadecanoyl, iso-C16)  (cytosol)
   Genes: HMPREF1203_RS23260

60. isohexadecanoyl-CDPdiacylglycerol-serine O-phosphatidyltransferase, EC 2.7.8.8
   CDP-1,2-diisohexadecanoylglycerol (14-methyl-pentadecanoyl, iso-C16) + L-serine -> CMP + proton + Phosphatidylserine (14-methyl-pentadecanoyl, iso-C16)  (cytosol)
   Genes: HMPREF1203_RS06750 or WP_005775392.1

61. isohexadecanoyl-phosphatidylserine decarboxylase, EC 4.1.1.65
   proton + Phosphatidylserine (14-methyl-pentadecanoyl, iso-C16) -> Carbon dioxide + Phosphatidylethanolamine (14-methyl-pentadecanoyl, iso-C16)  (cytosol)
   Genes: WP_005775393.1 or HMPREF1203_RS06755

62. anteisopentadecanoyl-1-acylglycerol-3-phosphate O-acyltransferase, EC 2.3.1.51
   1-anteisopentadecanoyl-sn-glycerol 3-phosphate (12-methyl-tetradecanoyl, anteiso-C15) + fa4coa,Anteiso-C15:0 CoA Anteisopentadecanoyl-CoA -> Coenzyme A + proton + 1,2-dianteisopentadecanoyl-sn-glycerol 3-phosphate (12-methyl-tetradecanoyl, anteiso-C15)  (cytosol)
   Genes: HMPREF1203_RS16050 or WP_005780232.1

63. anteisopentadecanoyl-phosphatidate cytidylyltransferase, EC 2.7.7.41
   CTP + proton + 1,2-dianteisopentadecanoyl-sn-glycerol 3-phosphate (12-methyl-tetradecanoyl, anteiso-C15) -> CDP-1,2-dianteisopentadecanoylglycerol (12-methyl-tetradecanoyl, anteiso-C15) + Diphosphate  (cytosol)
   Genes: WP_005775482.1 or HMPREF1203_RS07090

64. anteisopentadecanoyl-CDPdiacylglycerolsn-glycerol-3-phosphate 3-phosphatidyltransferase, EC 2.7.8.5
   CDP-1,2-dianteisopentadecanoylglycerol (12-methyl-tetradecanoyl, anteiso-C15) + Glycerol 3-phosphate -> CMP + proton + Phosphatidylglycerophosphate (12-methyl-tetradecanoyl, anteiso-C15)  (cytosol)
   Genes: HMPREF1203_RS23260

65. anteisopentadecanoyl-CDPdiacylglycerol-serine O-phosphatidyltransferase, EC 2.7.8.8
   CDP-1,2-dianteisopentadecanoylglycerol (12-methyl-tetradecanoyl, anteiso-C15) + L-serine -> CMP + proton + Phosphatidylserine (12-methyl-tetradecanoyl, anteiso-C15)  (cytosol)
   Genes: WP_005775392.1 or HMPREF1203_RS06750

66. anteisopentadecanoyl-phosphatidylserine decarboxylase, EC 4.1.1.65
   proton + Phosphatidylserine (12-methyl-tetradecanoyl, anteiso-C15) -> Carbon dioxide + Phosphatidylethanolamine (12-methyl-tetradecanoyl, anteiso-C15)  (cytosol)
   Genes: WP_005775393.1 or HMPREF1203_RS06755

67. anteisoheptadecanoyl-1-acylglycerol-3-phosphate O-acyltransferase, EC 2.3.1.51
   1-anteisoheptadecanoyl-sn-glycerol 3-phosphate (14-methyl-hexadecanoyl, anteiso-C17) + fa12coa,Anteiso-C17:0 CoA Anteisoheptadecanoyl-CoA -> Coenzyme A + 1,2-dianteisoheptadecanoyl-sn-glycerol 3-phosphate (14-methyl-hexadecanoyl, anteiso-C17)  (cytosol)
   Genes: WP_005780232.1 or HMPREF1203_RS16050

68. anteisoheptadecanoyl-phosphatidate cytidylyltransferase, EC 2.7.7.41
   CTP + proton + 1,2-dianteisoheptadecanoyl-sn-glycerol 3-phosphate (14-methyl-hexadecanoyl, anteiso-C17) -> CDP-1,2-dianteisoheptadecanoylglycerol (14-methyl-hexadecanoyl, anteiso-C17) + Diphosphate  (cytosol)
   Genes: HMPREF1203_RS07090 or WP_005775482.1

69. anteisoheptadecanoyl-CDPdiacylglycerolsn-glycerol-3-phosphate 3-phosphatidyltransferase, EC 2.7.8.5
   CDP-1,2-dianteisoheptadecanoylglycerol (14-methyl-hexadecanoyl, anteiso-C17) + Glycerol 3-phosphate -> CMP + proton + Phosphatidylglycerophosphate (14-methyl-hexadecanoyl, anteiso-C17)  (cytosol)
   Genes: HMPREF1203_RS23260

70. anteisoheptadecanoyl-Phosphatidylglycerophosphate phosphohydrolase, EC 3.1.3.27
   Water + Phosphatidylglycerophosphate (14-methyl-hexadecanoyl, anteiso-C17) -> Phosphatidylglycerol (14-methyl-hexadecanoyl, anteiso-C17) + hydrogenphosphate  (cytosol)

71. anteisoheptadecanoyl-CDPdiacylglycerol-serine O-phosphatidyltransferase, EC 2.7.8.8
   CDP-1,2-dianteisoheptadecanoylglycerol (14-methyl-hexadecanoyl, anteiso-C17) + L-serine -> CMP + proton + Phosphatidylserine (14-methyl-hexadecanoyl, anteiso-C17)  (cytosol)
   Genes: WP_005775392.1 or HMPREF1203_RS06750

72. anteisoheptadecanoyl-phosphatidylserine decarboxylase, EC 4.1.1.65
   proton + Phosphatidylserine (14-methyl-hexadecanoyl, anteiso-C17) -> Carbon dioxide + Phosphatidylethanolamine (14-methyl-hexadecanoyl, anteiso-C17)  (cytosol)
   Genes: WP_005775393.1 or HMPREF1203_RS06755

73. anteisoheptadecanoyl-glycerol-3-phosphate O-acyltransferase, EC 2.3.1.15
   fa12coa,Anteiso-C17:0 CoA Anteisoheptadecanoyl-CoA + Glycerol 3-phosphate -> 1-anteisoheptadecanoyl-sn-glycerol 3-phosphate (14-methyl-hexadecanoyl, anteiso-C17) + Coenzyme A  (cytosol)

74. CDP-diacylglycerol synthetase (n-C12:0), EC 2.7.7.41
   CTP + proton + 1,2-didodecanoyl-sn-glycerol 3-phosphate -> CDP-1,2-didodecanoylglycerol + Diphosphate  (cytosol)
   Genes: WP_005775482.1 or HMPREF1203_RS07090

75. Phosphatidylglycerol synthase (n-C12:0), EC 2.7.8.5
   CDP-1,2-didodecanoylglycerol + Glycerol 3-phosphate -> CMP + proton + Phosphatidylglycerophosphate (didodecanoyl, n-C12:0)  (cytosol)
   Genes: HMPREF1203_RS23260

76. Phosphatidylserine syntase (n-C12:0), EC 2.7.8.8
   CDP-1,2-didodecanoylglycerol + L-serine -> CMP + proton + phosphatidylserine (didodecanoyl, n-C12:0)  (cytosol)
   Genes: HMPREF1203_RS06750 or WP_005775392.1

77. Phosphatidylserine decarboxylase (n-C12:0), EC 4.1.1.65
   proton + phosphatidylserine (didodecanoyl, n-C12:0) -> Carbon dioxide + phosphatidylethanolamine (didodecanoyl, n-C12:0)  (cytosol)
   Genes: HMPREF1203_RS06755 or WP_005775393.1

78. 1-tetradecanoyl-sn-glycerol 3-phosphate O-acyltransferase (n-C14:0), EC 2.3.1.51
   1-tetradecanoyl-sn-glycerol 3-phosphate + Myristoyl-ACP (n-C14:0ACP) -> acyl carrier protein + 1,2-ditetradecanoyl-sn-glycerol 3-phosphate  (cytosol)
   Genes: HMPREF1203_RS16050 or WP_005780232.1

79. 1-tetradec-7-enoyl-sn-glycerol 3-phosphate O-acyltransferase (n-C14:1), EC 2.3.1.51
   1-tetradec-7-enoyl-sn-glycerol 3-phosphate + cis-tetradec-7-enoyl-[acyl-carrier protein] (n-C14:1) -> acyl carrier protein + 1,2-ditetradec-7-enoyl-sn-glycerol 3-phosphate  (cytosol)
   Genes: WP_005780232.1 or HMPREF1203_RS16050

80. CDP-diacylglycerol synthetase (n-C14:1), EC 2.7.7.41
   CTP + proton + 1,2-ditetradec-7-enoyl-sn-glycerol 3-phosphate -> CDP-1,2-ditetradec-7-enoylglycerol + Diphosphate  (cytosol)
   Genes: HMPREF1203_RS07090 or WP_005775482.1

81. Phosphatidylglycerol synthase (n-C14:1), EC 2.7.8.5
   CDP-1,2-ditetradec-7-enoylglycerol + Glycerol 3-phosphate -> CMP + proton + Phosphatidylglycerophosphate (ditetradec-7-enoyl, n-C14:1)  (cytosol)
   Genes: HMPREF1203_RS23260

82. Phosphatidylserine syntase (n-C14:1), EC 2.7.8.8
   CDP-1,2-ditetradec-7-enoylglycerol + L-serine -> CMP + proton + phosphatidylserine (ditetradec-7-enoyl, n-C14:1)  (cytosol)
   Genes: HMPREF1203_RS06750 or WP_005775392.1

83. Phosphatidylserine decarboxylase (n-C14:1), EC 4.1.1.65
   proton + phosphatidylserine (ditetradec-7-enoyl, n-C14:1) -> Carbon dioxide + phosphatidylethanolamine (ditetradec-7-enoyl, n-C14:1)  (cytosol)
   Genes: HMPREF1203_RS06755 or WP_005775393.1

84. 1-hexadecanoyl-sn-glycerol 3-phosphate O-acyltransferase (n-C16:0), EC 2.3.1.51
   1-hexadecanoyl-sn-glycerol 3-phosphate + Palmitoyl-ACP (n-C16:0ACP) -> acyl carrier protein + 1,2-dihexadecanoyl-sn-glycerol 3-phosphate  (cytosol)
   Genes: WP_005780232.1 or HMPREF1203_RS16050

85. 1-hexadec-7-enoyl-sn-glycerol 3-phosphate O-acyltransferase (n-C16:1), EC 2.3.1.51
   1-hexadec-9-enoyl-sn-glycerol 3-phosphate + cis-hexadec-9-enoyl-[acyl-carrier protein] (n-C16:1) -> acyl carrier protein + 1,2-dihexadec-9-enoyl-sn-glycerol 3-phosphate  (cytosol)
   Genes: HMPREF1203_RS16050 or WP_005780232.1

86. CDP-diacylglycerol synthetase (n-C16:1), EC 2.7.7.41
   CTP + proton + 1,2-dihexadec-9-enoyl-sn-glycerol 3-phosphate -> CDP-1,2-dihexadec-9-enoylglycerol + Diphosphate  (cytosol)
   Genes: WP_005775482.1 or HMPREF1203_RS07090

87. Phosphatidylglycerol synthase (n-C16:1), EC 2.7.8.5
   CDP-1,2-dihexadec-9-enoylglycerol + Glycerol 3-phosphate -> CMP + proton + Phosphatidylglycerophosphate (dihexadec-9-enoyl, n-C16:1)  (cytosol)
   Genes: HMPREF1203_RS23260

88. Phosphatidylserine syntase (n-C16:1), EC 2.7.8.8
   CDP-1,2-dihexadec-9-enoylglycerol + L-serine -> CMP + proton + phosphatidylserine (dihexadec-9-enoyl, n-C16:1)  (cytosol)
   Genes: WP_005775392.1 or HMPREF1203_RS06750

89. Phosphatidylserine decarboxylase (n-C16:1), EC 4.1.1.65
   proton + phosphatidylserine (dihexadec-9-enoyl, n-C16:1) -> Carbon dioxide + phosphatidylethanolamine (dihexadec-9enoyl, n-C16:1)  (cytosol)
   Genes: WP_005775393.1 or HMPREF1203_RS06755

90. 1-octadec-7-enoyl-sn-glycerol 3-phosphate O-acyltransferase (n-C18:1), EC 2.3.1.51
   1-octadec-11-enoyl-sn-glycerol 3-phosphate + cis-octadec-11-enoyl-[acyl-carrier protein] (n-C18:1) -> acyl carrier protein + 1,2-dioctadec-11-enoyl-sn-glycerol 3-phosphate  (cytosol)
   Genes: HMPREF1203_RS16050 or WP_005780232.1

91. CDP-diacylglycerol synthetase (n-C18:1), EC 2.7.7.41
   CTP + proton + 1,2-dioctadec-11-enoyl-sn-glycerol 3-phosphate -> CDP-1,2-dioctadec-11-enoylglycerol + Diphosphate  (cytosol)
   Genes: HMPREF1203_RS07090 or WP_005775482.1

92. Phosphatidylglycerol synthase (n-C18:1), EC 2.7.8.5
   CDP-1,2-dioctadec-11-enoylglycerol + Glycerol 3-phosphate -> CMP + proton + Phosphatidylglycerophosphate (dioctadec-11-enoyl, n-C18:1)  (cytosol)
   Genes: HMPREF1203_RS23260

93. Phosphatidylserine syntase (n-C18:1), EC 2.7.8.8
   CDP-1,2-dioctadec-11-enoylglycerol + L-serine -> CMP + proton + phosphatidylserine (dioctadec-11-enoyl, n-C18:1)  (cytosol)
   Genes: HMPREF1203_RS06750 or WP_005775392.1

94. Phosphatidylserine decarboxylase (n-C18:1), EC 4.1.1.65
   proton + phosphatidylserine (dioctadec-11-enoyl, n-C18:1) -> Carbon dioxide + phosphatidylethanolamine (dioctadec-11-enoyl, n-C18:1)  (cytosol)
   Genes: HMPREF1203_RS06755 or WP_005775393.1

95. 6-carboxyhexanoate-CoA ligase, EC 6.2.1.14
   ATP + Coenzyme A + Pimelate -> AMP + Pimeloyl-CoA + Diphosphate  (cytosol)

96. diacylglycerol kinase (n-C12:0), EC 2.7.1.107
   1,2-Diacyl-sn-glycerol (didodecanoyl, n-C12:0) + ATP -> ADP + proton + 1,2-didodecanoyl-sn-glycerol 3-phosphate  (cytosol)
   Genes: HMPREF1203_RS20735 or WP_005805715.1 or WP_005808285.1

97. diacylglycerol kinase (n-C14:0), EC 2.7.1.107
   1,2-Diacyl-sn-glycerol (ditetradecanoyl, n-C14:0) + ATP -> ADP + proton + 1,2-ditetradecanoyl-sn-glycerol 3-phosphate  (cytosol)
   Genes: WP_005805715.1 or WP_005808285.1 or HMPREF1203_RS20735

98. diacylglycerol kinase (n-C14:1), EC 2.7.1.107
   1,2-Diacyl-sn-glycerol (ditetradec-7-enoyl, n-C14:1) + ATP -> ADP + proton + 1,2-ditetradec-7-enoyl-sn-glycerol 3-phosphate  (cytosol)
   Genes: HMPREF1203_RS20735 or WP_005808285.1 or WP_005805715.1

99. diacylglycerol kinase (n-C16:0), EC 2.7.1.107
   1,2-Diacyl-sn-glycerol (dihexadecanoyl, n-C16:0) + ATP -> ADP + proton + 1,2-dihexadecanoyl-sn-glycerol 3-phosphate  (cytosol)
   Genes: HMPREF1203_RS20735 or WP_005805715.1 or WP_005808285.1

100. diacylglycerol kinase (n-C16:1), EC 2.7.1.107
   1,2-Diacyl-sn-glycerol (dihexadec-9-enoyl, n-C16:1) + ATP -> ADP + proton + 1,2-dihexadec-9-enoyl-sn-glycerol 3-phosphate  (cytosol)
   Genes: WP_005805715.1 or WP_005808285.1 or HMPREF1203_RS20735

101. diacylglycerol kinase (n-C18:0), EC 2.7.1.107
   1,2-Diacyl-sn-glycerol (dioctadecanoyl, n-C18:0) + ATP -> ADP + proton + 1,2-dioctadecanoyl-sn-glycerol 3-phosphate  (cytosol)
   Genes: HMPREF1203_RS20735 or WP_005805715.1 or WP_005808285.1

102. diacylglycerol kinase (n-C18:1), EC 2.7.1.107
   1,2-Diacyl-sn-glycerol (dioctadec-11-enoyl, n-C18:1) + ATP -> ADP + proton + 1,2-dioctadec-11-enoyl-sn-glycerol 3-phosphate  (cytosol)
   Genes: HMPREF1203_RS20735 or WP_005808285.1 or WP_005805715.1

103. Ethanolamine-Phosphate Cytidylyltransferase, EC 2.7.7.14
   (2-Aminoethyl)phosphonate + CTP + proton -> CMP-2-aminoethylphosphonate + Diphosphate  (cytosol)
   Genes: HMPREF1203_RS13380

104. Glycerol 1,2-cyclic phosphate 2-glycerophosphohydrolase
   Glycerol 1,2-cyclic phosphate + Water <-> DL-Glyceryl 1-phosphate  (cytosol)
   Genes: WP_032538269.1

105. 2-Acyl-sn-glycero-3-phosphocholine acylhydrolase
   2-Acyl-Sn-Glycero-3-Phosphocholine + Water -> R total + sn-Glycero-3-phosphocholine + proton  (cytosol)
   Genes: WP_005808991.1 or WP_022012119.1

106. 2-Lysophosphatidylcholine acylhydrolase
   2 Water + Phosphatidylcholine <-> R total 2 position + R total + sn-Glycero-3-phosphocholine + 2 proton  (cytosol)
   Genes: WP_022012119.1 or WP_005808991.1

107. L-2-Lysophosphatidylethanolamine aldehydohydrolase
   2-Acyl-sn-glycero-3-phosphoethanolamine + Water <-> R total + sn-Glycero-3-phosphoethanolamine  (cytosol)
   Genes: WP_022012119.1 or WP_005808991.1

108. Glycerophosphodiester phosphodiesterase (Glycerophosphoethanolamine), EC 3.1.4.46
   sn-Glycero-3-phosphoethanolamine + Water -> Ethanolamine + Glycerol 3-phosphate + proton  (cytosol)
   Genes: (HMPREF1203_RS03145 or WP_005806607.1 or HMPREF1203_RS18230) or WP_032538269.1

109. glycerol-3-phosphate acyltransferase (C18:0), EC 2.3.1.15
   Glycerol 3-phosphate + Octadecanoyl-ACP (n-C18:0ACP) -> 1-octadecanoyl-sn-glycerol 3-phosphate + acyl carrier protein  (cytosol)

110. 1-octadecanoyl-sn-glycerol 3-phosphate O-acyltransferase (n-C18:0), EC 2.3.1.51
   1-octadecanoyl-sn-glycerol 3-phosphate + Octadecanoyl-ACP (n-C18:0ACP) -> acyl carrier protein + 1,2-dioctadecanoyl-sn-glycerol 3-phosphate  (cytosol)
   Genes: HMPREF1203_RS16050 or WP_005780232.1

111. Glycerol-3-Phosphate Dehydrogenase (NAD), EC 1.1.1.94
   Glycerol 3-phosphate + Nicotinamide adenine dinucleotide <-> Dihydroxyacetone phosphate + proton + Nicotinamide adenine dinucleotide - reduced  (cytosol)
   Genes: HMPREF1203_RS12860 or HMPREF1203_RS12860

112. Alkaline Phosphatase, EC 3.1.3.1
   Dihydroxyacetone phosphate + Water -> glycerone + hydrogenphosphate  (cytosol)
   Genes: HMPREF1203_RS05720 or HMPREF1203_RS08470 or WP_005810805.1 or WP_005775810.1

113. Acyl-CoA:glycerone-phosphate O-acyltransferase
   Acyl coenzyme A + Dihydroxyacetone phosphate <-> 1-acylglycerone 3-phosphate(2-) + Coenzyme A + proton  (cytosol)
   Genes: WP_005810659.1 or HMPREF1203_RS06300

114. glycerol-3-phosphate dehydrogenase (NADP), EC 1.1.1.94
   Glycerol 3-phosphate + Nicotinamide adenine dinucleotide phosphate -> Dihydroxyacetone phosphate + proton + Nicotinamide adenine dinucleotide phosphate - reduced  (cytosol)
   Genes: HMPREF1203_RS12860 or HMPREF1203_RS12860

115. glycerol-3-phosphate dehydrogenase (ubiquinone-8), EC 1.1.99.5
   Glycerol 3-phosphate + Ubiquinone-8 -> Dihydroxyacetone phosphate + Ubiquinol-8  (cytosol)
   Genes: WP_005781396.1

116. glycerol 3 phosphate dehydrogenase FAD irreversible
   Flavin adenine dinucleotide oxidized + Glycerol 3-phosphate -> Dihydroxyacetone phosphate + Flavin adenine dinucleotide reduced  (cytosol)
   Genes: WP_005781396.1

117. Glycerophosphodiester glycerophosphohydrolase
   Glycerophosphodiester + Water <-> Glycerol 3-phosphate + proton + alcohol  (cytosol)
   Genes: WP_032538269.1

118. Glycerophosphodiester Phosphodiesterase (Glycerophosphocholine), EC 3.1.4.2, 3.1.4.46
   sn-Glycero-3-phosphocholine + Water -> Choline + Glycerol 3-phosphate + proton  (cytosol)
   Genes: (HMPREF1203_RS03145 or WP_005806607.1 or HMPREF1203_RS18230) or WP_032538269.1

119. Choline dehydrogenase (NADP)
   Choline + Nicotinamide adenine dinucleotide phosphate <-> betaine aldehyde + proton + Nicotinamide adenine dinucleotide phosphate - reduced  (cytosol)
   Genes: HMPREF1203_RS20225 or WP_005806615.1

120. Glycerophosphodiester phosphodiesterase (Glycerophosphoglycerol), EC 3.1.4.46
   Glycerophosphoglycerol + Water -> Glycerol 3-phosphate + Glycerol + proton  (cytosol)
   Genes: HMPREF1203_RS18230 or WP_005806607.1 or HMPREF1203_RS03145

121. Phosphatidylcholine:Sterol O-Acyltransferase, EC 2.3.1.43
   cholesterol + Phosphatidylcholine -> lysophosphatidylcholine + cholesterol ester  (cytosol)
   Genes: WP_005809134.1 or HMPREF1203_RS10705

122. Lysophospholipase
   Water + lysophosphatidylcholine -> R total + sn-Glycero-3-phosphocholine + proton  (cytosol)
   Genes: WP_005808991.1 or WP_022012119.1

123. Lysolecithin 2,3-acylmutase
   2-Acyl-Sn-Glycero-3-Phosphocholine <-> lysophosphatidylcholine  (cytosol)
   Genes: WP_005808542.1 or HMPREF1203_RS12515

124. anteisoheptadecanoyl-Diacylglycerol kinase, EC 2.7.1.107
   1,2-Dianteisoheptadecanoyl-sn-glycerol + ATP -> ADP + proton + 1,2-dianteisoheptadecanoyl-sn-glycerol 3-phosphate (14-methyl-hexadecanoyl, anteiso-C17)  (cytosol)
   Genes: WP_005808285.1 or WP_005805715.1 or HMPREF1203_RS20735

125. anteisopentadecanoyl-Diacylglycerol kinase, EC 2.7.1.107
   1,2-Dianteisopentadecanoyl-sn-glycerol + ATP -> ADP + proton + 1,2-dianteisopentadecanoyl-sn-glycerol 3-phosphate (12-methyl-tetradecanoyl, anteiso-C15)  (cytosol)
   Genes: WP_005805715.1 or WP_005808285.1 or HMPREF1203_RS20735

126. isoheptadecanoyl-Diacylglycerol kinase, EC 2.7.1.107
   1,2-Diisoheptadecanoyl-sn-glycerol + ATP -> ADP + proton + 1,2-diisoheptadecanoyl-sn-glycerol 3-phosphate (15-methyl-hexadecanoyl, iso-C17)  (cytosol)
   Genes: HMPREF1203_RS20735 or WP_005808285.1 or WP_005805715.1

127. isohexadecanoyl-Diacylglycerol kinase, EC 2.7.1.107
   1,2-Diisohexadecanoyl-sn-glycerol + ATP -> ADP + proton + 1,2-diisohexadecanoyl-sn-glycerol 3-phosphate (14-methyl-pentadecanoyl, iso-C16)  (cytosol)
   Genes: HMPREF1203_RS20735 or WP_005805715.1 or WP_005808285.1

128. isopentadecanoyl-Diacylglycerol kinase, EC 2.7.1.107
   1,2-Diisopentadecanoyl-sn-glycerol + ATP -> ADP + proton + 1,2-diisopentadecanoyl-sn-glycerol 3-phosphate (13-methyl-tetradecanoyl, iso-C15)  (cytosol)
   Genes: HMPREF1203_RS20735 or WP_005805715.1 or WP_005808285.1

129. isotetradecanoyl-Diacylglycerol kinase, EC 2.7.1.107
   1,2-Diisotetradecanoyl-sn-glycerol + ATP -> ADP + proton + 1,2-diisotetradecanoyl-sn-glycerol 3-phosphate (12-methyl-tridecanoyl, iso-C14)  (cytosol)
   Genes: WP_005805715.1 or WP_005808285.1 or HMPREF1203_RS20735

130. CTP:N-methylethanolamine-phosphate cytidylyltransferase
   N-methylethanolaminium phosphate(1-) + CTP + proton <-> CDP-N-methylethanolamine + Diphosphate  (cytosol)
   Genes: WP_005808662.1 or HMPREF1203_RS12175

131. Phosphoethanolamine Cytidyltransferase, EC 2.7.7.14
   CTP + O-phosphonatoethanaminium(1-) + proton -> CDP-ethanolamine(1-) + Diphosphate  (cytosol)
   Genes: HMPREF1203_RS13380

132. Alkyl Acylglycerol Phosphoethanolamine Transferase
   1-alkyl 2-acylglycerol + CDP-ethanolamine(1-) + proton -> 1-alkyl 2-acylglycerol 3-phosphoethanolamine + CMP + Water  (cytosol)
   Genes: WP_005779275.1 or HMPREF1203_RS01835

Genes: WP_005806039.1, HMPREF1203_RS19965, WP_005806312.1, WP_005780232.1, HMPREF1203_RS16050, WP_005779275.1, HMPREF1203_RS01835, HMPREF1203_RS05720, HMPREF1203_RS08470, WP_005810805.1, WP_005775810.1, HMPREF1203_RS20225, WP_005806615.1, HMPREF1203_RS13275, HMPREF1203_RS06955, HMPREF1203_RS20735, WP_005805715.1, WP_005808285.1, WP_005775482.1, HMPREF1203_RS07090, HMPREF1203_RS13380, HMPREF1203_RS12860, WP_005781396.1, WP_032538269.1, WP_005808991.1, WP_022012119.1, HMPREF1203_RS03145, WP_005806607.1, HMPREF1203_RS18230, WP_005810659.1, HMPREF1203_RS06300, WP_005809134.1, HMPREF1203_RS10705, WP_005808542.1, HMPREF1203_RS12515, WP_005808662.1, HMPREF1203_RS12175, HMPREF1203_RS23260, HMPREF1203_RS06755, WP_005775393.1, HMPREF1203_RS06750, WP_005775392.1